382_genome (pavan-kumar-s/community_modelling): pyrimidine ribonucleosides salvage III
Organism: an organism or community that the file does not name
5 reactions and 3 genes.

reaction | equation | compartment | EC | gene rule | PMID
Cytosine aminohydrolase | H2O + H+ + Cytosine -> NH3 + Uracil | cytosol | 3.5.4.1 | NODE_1_3660840_3662120 | -
Uridine ribohydrolase | H2O + Uridine <-> Uracil + D-Ribose | cytosol | 3.2.2.3 | NODE_1_788730_787792 or NODE_1_3933029_3932097 | -
Uridine ribohydrolase | H2O + Uridine <-> Uracil + beta-D-Ribofuranose | cytosol | 3.2.2.3 | NODE_1_788730_787792 or NODE_1_3933029_3932097 | -
5-Methylcytosine aminohydrolase | H2O + H+ + 5-Methylcytosine -> NH3 + Thymine | cytosol | 3.5.4.1 | NODE_1_3660840_3662120 | -
Creatinine iminohydrolase | H2O + H+ + Creatinine -> NH3 + N-Methylhydantoin | cytosol | 3.5.4.21 | NODE_1_3660840_3662120 | -

Genes: NODE_1_3660840_3662120, NODE_1_788730_787792, NODE_1_3933029_3932097